Transport, Outer Membrane Porin in Escherichia coli str. K-12 substr. MG1655
Subsystem of reducedModel-iJO-EX_xyl-D(e)-aerobic (zakandrewking/optSwap), a genome-scale metabolic model of Escherichia coli str. K-12 substr. MG1655. It holds 98 reactions and 7 genes.

reaction | equation | compartment | EC | gene rule | PMID
12PPDRtex: (R)-Propane-1,2-diol transport via diffusion (extracellular to periplasm) | (R)-Propane-1,2-diol [periplasm] => (R)-Propane-1,2-diol [extracellular space] | several | - | phoE or ompF or ompN or ompC | -
12PPDStex: (S)-Propane-1,2-diol transport via diffusion (extracellular to periplasm) | (S)-Propane-1,2-diol [periplasm] => (S)-Propane-1,2-diol [extracellular space] | several | - | phoE or ompF or ompN or ompC | -
3HPPtex: 3-hydroxypropionate transport via diffusion (extracellular to periplasm) | 3-Hydroxypropanoate [periplasm] => 3-Hydroxypropanoate [extracellular space] | several | - | ompN or ompF or ompC or phoE | -
3PEPTtex: LalaDgluMdap (tripeptide) transport via diffusion (extracellular to periplasm) | L-alanine-D-glutamate-meso-2,6-diaminoheptanedioate [periplasm] => L-alanine-D-glutamate-meso-2,6-diaminoheptanedioate [extracellular space] | several | - | phoE or ompF or ompN or ompC | -
4PEPTtex: LalaDgluMdapDala (pentapeptide) transport via diffusion (extracellular to periplasm) | L-alanine-D-glutamate-meso-2,6-diaminoheptanedioate-D-alanine [periplasm] => L-alanine-D-glutamate-meso-2,6-diaminoheptanedioate-D-alanine [extracellular space] | several | - | phoE or ompF or ompN or ompC | -
5MTRtex: 5-Methylthio-D-ribose transport via proton diffusion (extracellular to periplasm) | 5-Methylthio-D-ribose [periplasm] => 5-Methylthio-D-ribose [extracellular space] | several | - | ompN or ompF or ompC or phoE | -
ABUTtex: 4-aminobutyrate transport via diffusion (extracellular to periplasm) | 4-Aminobutanoate [periplasm] => 4-Aminobutanoate [extracellular space] | several | - | phoE or ompF or ompN or ompC | -
ACALDtex: acetaldehyde transport via diffusion (extracellular to periplasm) | Acetaldehyde [periplasm] => Acetaldehyde [extracellular space] | several | - | phoE or ompF or ompN or ompC | -
ACSERtex: O-Acetyl-L-serine transport via diffusion (extracellular to periplasm) | O-Acetyl-L-serine [periplasm] => O-Acetyl-L-serine [extracellular space] | several | - | ompN or ompC or phoE or ompF | -
ACtex: Acetate transport via diffusion (extracellular to periplasm) | Acetate [periplasm] => Acetate [extracellular space] | several | - | phoE or ompF or ompN or ompC | -
ADEtex: adenine transport via diffusion (extracellular to periplasm) | Adenine [periplasm] => Adenine [extracellular space] | several | - | phoE or ompF or ompN or ompC | -
AGMtex: agmatine transport via diffusion (extracellular to periplasm) | Agmatine [periplasm] => Agmatine [extracellular space] | several | - | phoE or ompF or ompN or ompC | -
AKGtex: alpha-ketoglutarate transport via diffusion (extracellular to periplasm) | 2-Oxoglutarate [periplasm] => 2-Oxoglutarate [extracellular space] | several | - | phoE or ompF or ompN or ompC | -
ALAALAtex: D-alanyl-D-alanine (DalaDala) transport via diffusion (extracellular to periplasm) | D-Alanyl-D-alanine [periplasm] => D-Alanyl-D-alanine [extracellular space] | several | - | phoE or ompF or ompN or ompC | -
ALAtex: L-alanine transport via diffusion (extracellular to periplasm) | L-Alanine [periplasm] => L-Alanine [extracellular space] | several | - | phoE or ompF or ompN or ompC | -
ALLTNtex: allantoin transport via diffusion (extracellular to periplasm) | Allantoin [periplasm] => Allantoin [extracellular space] | several | - | phoE or ompF or ompN or ompC | -
ANHGMtex: GlcNAc-anhMurNAc transport via diffusion (extracellular to periplasm) | N-Acetyl-D-glucosamine(anhydrous)N-Acetylmuramic acid [periplasm] => N-Acetyl-D-glucosamine(anhydrous)N-Acetylmuramic acid [extracellular space] | several | - | phoE or ompF or ompN or ompC | -
ARGtex: L-arginine transport via diffusion (extracellular to periplasm) | L-Arginine [periplasm] => L-Arginine [extracellular space] | several | - | phoE or ompF or ompN or ompC | -
ASNtex: L-asparagine transport via diffusion (extracellular to periplasm) | L-Asparagine [periplasm] => L-Asparagine [extracellular space] | several | - | phoE or ompF or ompN or ompC | -
ASPtex: L-aspartate transport via diffusion (extracellular to periplasm) | L-Aspartate [periplasm] => L-Aspartate [extracellular space] | several | - | phoE or ompF or ompN or ompC | -
CA2tex: calcium (Ca+2) transport via diffusion (extracellular to periplasm) | Calcium [extracellular space] => Calcium [periplasm] | several | 3.6.3.8 | phoE or ompF or ompN or ompC | -
CGLYtex: L-Cysteinylglycine transport via diffusion (extracellular to periplasm) | Cys-Gly [periplasm] => Cys-Gly [extracellular space] | several | - | phoE or ompF or ompN or ompC | -
CITtex: citrate transport via diffusion (extracellular to periplasm) | Citrate [periplasm] => Citrate [extracellular space] | several | - | phoE or ompF or ompN or ompC | -
CLtex: chloride (Cl-1) transport via diffusion (extracellular to periplasm) | Chloride [extracellular space] => Chloride [periplasm] | several | - | phoE or ompF or ompN or ompC | -
CMtex: Chloramphenicol transport via diffusion (extracellular to periplasm) | Chloramphenicol [extracellular space] => Chloramphenicol [periplasm] | several | - | ompN or ompC or ompF or phoE | -
CO2tex: CO2 transport via diffusion (extracellular to periplasm) | CO2 [extracellular space] <=> CO2 [periplasm] | several | - | phoE or ompF or ompN or ompC | -
COBALT2tex: cobalt (Co+2) transport via diffusion (extracellular to periplasm) | Co2+ [extracellular space] => Co2+ [periplasm] | several | - | phoE or ompF or ompN or ompC | -
CU2tex: copper (Cu+2) transport via diffusion (extracellular to periplasm) | Cu2+ [extracellular space] => Cu2+ [periplasm] | several | - | ompC or phoE or ompF or ompN | -
CYStex: L-cysteine transport via diffusion (extracellular to periplasm) | L-Cysteine [periplasm] => L-Cysteine [extracellular space] | several | - | phoE or ompF or ompN or ompC | -
CYTDtex: cytidine transport via diffusion (extracellular to periplasm) | Cytidine [periplasm] => Cytidine [extracellular space] | several | - | phoE or ompF or ompN or ompC | -
D-LACtex: D-lactate transport via diffusion (extracellular to periplasm) | D-Lactate [periplasm] => D-Lactate [extracellular space] | several | - | phoE or ompF or ompN or ompC | -
DALAtex: D-Alanine transport via diffusion (extracellular to periplasm) | D-Alanine [periplasm] => D-Alanine [extracellular space] | several | - | phoE or ompF or ompN or ompC | -
DAPtex: 1,5-Diaminopentane transport via diffusion (extracellular to periplasm) | 1,5-Diaminopentane [periplasm] => 1,5-Diaminopentane [extracellular space] | several | - | phoE or ompF or ompN or ompC | -
DHAtex: Dihydroxyacetone transport via diffusion (extracellular to periplasm) | Dihydroxyacetone [periplasm] => Dihydroxyacetone [extracellular space] | several | - | phoE or ompF or ompN or ompC | -
DOXRBCNtex: Doxorubicin transport via diffusion (extracellular to periplasm) | doxorubicin [extracellular space] => doxorubicin [periplasm] | several | - | ompN or ompC or ompF or phoE | -
ETHAtex: ethanolamine transport via diffusion (extracellular) | Ethanolamine [periplasm] => Ethanolamine [extracellular space] | several | - | phoE or ompF or ompN or ompC | -
ETOHtex: ethanol transport via diffusion (extracellular to periplasm) | Ethanol [periplasm] => Ethanol [extracellular space] | several | - | phoE or ompF or ompN or ompC | -
FE2tex: iron (II) transport via diffusion (extracellular to periplasm) | Fe2+ [extracellular space] <=> Fe2+ [periplasm] | several | - | phoE or ompF or ompN or ompC | -
FE3tex: iron (III) transport via diffusion (extracellular to periplasm) | Fe3+ [extracellular space] <=> Fe3+ [periplasm] | several | - | phoE or ompF or ompN or ompC | -
FORtex: formate transport via diffusion (extracellular to periplasm) | Formate [periplasm] => Formate [extracellular space] | several | - | phoE or ompF or ompN or ompC | -
FUSAtex: Fusidic acid transport via diffusion (extracellular to periplasm) | fusidic acid [extracellular space] => fusidic acid [periplasm] | several | - | ompN or ompC or ompF or phoE | -
G3PEtex: glycero-3-phosphoethanolamine transport via diffusion (extracellular to periplasm) | sn-Glycero-3-phosphoethanolamine [periplasm] => sn-Glycero-3-phosphoethanolamine [extracellular space] | several | - | ompF or ompN or ompC or phoE | -
G3PGtex: glycerophoglycerol transport via diffusion (extracellular to periplasm) | Glycerophosphoglycerol [periplasm] => Glycerophosphoglycerol [extracellular space] | several | - | phoE or ompF or ompN or ompC | -
GLCtex: glucose transport via diffusion (extracellular to periplasm) | D-Glucose [periplasm] => D-Glucose [extracellular space] | several | - | phoE or ompF or ompN or ompC | -
GLUtex: L-glutamate transport via diffusion (extracellular to periplasm) | L-Glutamate [periplasm] => L-Glutamate [extracellular space] | several | - | phoE or ompF or ompN or ompC | -
GLYALDtex: Glyceraldehyde transport via diffusion (extracellular to periplasm) | D-Glyceraldehyde [periplasm] => D-Glyceraldehyde [extracellular space] | several | - | phoE or ompF or ompN or ompC | -
GLYC3Ptex: Glycerol-3-phosphate transport via diffusion (extracellular to periplasm) | Glycerol 3-phosphate [periplasm] => Glycerol 3-phosphate [extracellular space] | several | - | phoE or ompF or ompN or ompC | -
GLYCAtex: D-glycerate transport via diffusion (extracellular to periplasm) | (R)-Glycerate [periplasm] => (R)-Glycerate [extracellular space] | several | - | phoE or ompF or ompN or ompC | -
GLYCLTtex: glycolate transport via diffusion (extracellular to periplasm) | Glycolate [periplasm] => Glycolate [extracellular space] | several | - | phoE or ompF or ompN or ompC | -
GLYCtex: glycerol transport via diffusion (extracellular to periplasm) | Glycerol [periplasm] => Glycerol [extracellular space] | several | - | phoE or ompF or ompN or ompC | -
GLYtex: Glycine transport via diffusion (extracellular to periplasm) | Glycine [periplasm] => Glycine [extracellular space] | several | - | phoE or ompF or ompN or ompC | -
GTHRDtex: glutathione transport via diffusion (extracellular to periplasm) | Reduced glutathione [periplasm] => Reduced glutathione [extracellular space] | several | - | phoE or ompF or ompN or ompC | -
H2Otex: H2O transport via diffusion (extracellular to periplasm) | H2O [extracellular space] <=> H2O [periplasm] | several | - | ompA or ompL or ompC or phoE or ompG or ompN or ompF (can also be spontaneous) | -
H2Stex: h2s transport via diffusion (extracellular to periplasm) | Hydrogen sulfide [periplasm] => Hydrogen sulfide [extracellular space] | several | - | phoE or ompF or ompN or ompC | -
HIStex: L-histidine transport via diffusion (extracellular to periplasm) | L-Histidine [periplasm] => L-Histidine [extracellular space] | several | - | phoE or ompF or ompN or ompC | -
HOMtex: L-homoserine transport via diffusion (extracellular to periplasm) | L-Homoserine [periplasm] => L-Homoserine [extracellular space] | several | - | phoE or ompF or ompN or ompC | -
HXAtex: Hexanoate transport via diffusion (extracellular to periplasm) | Hexanoate (n-C6:0) [periplasm] => Hexanoate (n-C6:0) [extracellular space] | several | - | ompC or phoE or ompF or ompN | -
HYXNtex: Hypoxanthine transport via diffusion (extracellular to periplasm) | Hypoxanthine [periplasm] => Hypoxanthine [extracellular space] | several | - | phoE or ompF or ompN or ompC | -
Htex: proton transport via diffusion (extracellular to periplasm) | H+ [extracellular space] <=> H+ [periplasm] | several | - | ompF or ompN or ompC or phoE | -
ILEtex: L-isoleucine transport via diffusion (extracellular to periplasm) | L-Isoleucine [periplasm] => L-Isoleucine [extracellular space] | several | - | phoE or ompF or ompN or ompC | -
INDOLEtex: Indole transport via diffusion (extracellular to periplasm) | Indole [periplasm] => Indole [extracellular space] | several | - | phoE or ompF or ompN or ompC | -
Ktex: potassium transport via diffusion (extracellular to periplasm) | potassium [extracellular space] => potassium [periplasm] | several | - | phoE or ompF or ompN or ompC | -
L-LACtex: L-lactate transport via diffusion (extracellular to periplasm) | L-Lactate [periplasm] => L-Lactate [extracellular space] | several | - | ompF or ompN or ompC or phoE | -
LEUtex: L-leucine transport via diffusion (extracellular to periplasm) | L-Leucine [periplasm] => L-Leucine [extracellular space] | several | - | phoE or ompF or ompN or ompC | -
LYStex: L-lysine transport via diffusion (extracellular to periplasm) | L-Lysine [periplasm] => L-Lysine [extracellular space] | several | - | phoE or ompF or ompN or ompC | -
MALtex: Malate transport via diffusion (extracellular to periplasm) | L-Malate [periplasm] => L-Malate [extracellular space] | several | - | phoE or ompF or ompN or ompC | -
MEOHtex: Methanol transport via diffusion (extracellular to periplasm) | Methanol [periplasm] => Methanol [extracellular space] | several | - | ompN or ompF or ompC or phoE | -
MG2tex: magnesium (Mg+2) transport via diffusion (extracellular to periplasm) | magnesium [extracellular space] => magnesium [periplasm] | several | - | phoE or ompF or ompN or ompC | -
MINCYCtex: Minocycline transport via diffusion (extracellular to periplasm) | minocycline [extracellular space] => minocycline [periplasm] | several | - | ompN or ompC or ompF or phoE | -
MNtex: Manganese (Mn+2) transport via diffusion (extracellular to periplasm) | Mn2+ [extracellular space] => Mn2+ [periplasm] | several | - | phoE or ompF or ompN or ompC | -
MOBDtex: molybdate transport via diffusion (extracellular to periplasm) | Molybdate [extracellular space] => Molybdate [periplasm] | several | - | phoE or ompF or ompN or ompC | -
NH4tex: ammonia transport via diffusion (extracellular to periplasm) | Ammonium [extracellular space] => Ammonium [periplasm] | several | - | phoE or ompF or ompN or ompC | -
NI2tex: nickel transport via diffusion (extracellular to periplasm) | nickel [extracellular space] => nickel [periplasm] | several | - | phoE or ompF or ompN or ompC | -
O2tex: oxygen transport via diffusion (extracellular to periplasm) | O2 [extracellular space] => O2 [periplasm] | several | - | phoE or ompF or ompN or ompC | -
ORNtex: ornithine transport via diffusion (extracellular to periplasm) | Ornithine [periplasm] => Ornithine [extracellular space] | several | - | phoE or ompF or ompN or ompC | -
PHEtex: L-phenylalanine transport via diffusion (extracellular to periplasm) | L-Phenylalanine [periplasm] => L-Phenylalanine [extracellular space] | several | - | phoE or ompF or ompN or ompC | -
PItex: phosphate transport via diffusion (extracellular to periplasm) | Phosphate [extracellular space] => Phosphate [periplasm] | several | - | phoE or ompF or ompN or ompC | -
PROtex: L-proline transport via diffusion (extracellular to periplasm) | L-Proline [periplasm] => L-Proline [extracellular space] | several | - | ompN or ompC or phoE or ompF | -
PTRCtex: putrescine transport via diffusion (extracellular to periplasm) | Putrescine [periplasm] => Putrescine [extracellular space] | several | - | phoE or ompF or ompN or ompC | -
PYRtex: pyruvate transport via diffusion (extracellular to periplasm) | Pyruvate [periplasm] => Pyruvate [extracellular space] | several | - | phoE or ompF or ompN or ompC | -
QUIN2tex: Quinate transport via diffusion (extracellular to periplasm) | Quinate [periplasm] => Quinate [extracellular space] | several | - | ompC or ompN or phoE or ompF | -
SERtex: L-serine transport via diffusion (extracellular to periplasm) | L-Serine [periplasm] => L-Serine [extracellular space] | several | - | phoE or ompF or ompN or ompC | -
SO4tex: sulfate transport via diffusion (extracellular to periplasm) | Sulfate [extracellular space] => Sulfate [periplasm] | several | - | phoE or ompF or ompN or ompC | -
SPMDtex: spermidine transport via diffusion (extracellular to periplasm) | Spermidine [periplasm] => Spermidine [extracellular space] | several | - | phoE or ompF or ompN or ompC | -
SUCCtex: succinate transport via diffusion (extracellular to periplasm) | Succinate [periplasm] => Succinate [extracellular space] | several | - | phoE or ompF or ompN or ompC | -
THMDtex: thymidine transport via diffusion (extracellular to periplasm) | Thymidine [periplasm] => Thymidine [extracellular space] | several | - | phoE or ompF or ompN or ompC | -
THRtex: L-threonine transport via diffusion (extracellular to periplasm) | L-Threonine [periplasm] => L-Threonine [extracellular space] | several | - | phoE or ompF or ompN or ompC | -
THYMtex: thymine transport via diffusion (extracellular to periplasm) | Thymine [periplasm] => Thymine [extracellular space] | several | - | ompF or ompN or ompC or phoE | -
TRPtex: L-tryptophan transport via diffusion (extracellular to periplasm) | L-Tryptophan [periplasm] => L-Tryptophan [extracellular space] | several | - | phoE or ompF or ompN or ompC | -
TTRCYCtex: Tetracycline transport via diffusion (extracellular to periplasm) | tetracycline [extracellular space] => tetracycline [periplasm] | several | - | ompN or ompC or ompF or phoE | -
TYRtex: L-tyrosine transport via diffusion (extracellular to periplasm) | L-Tyrosine [periplasm] => L-Tyrosine [extracellular space] | several | - | phoE or ompF or ompN or ompC | -
URAtex: uracil transport via diffusion (extracellular to periplasm) | Uracil [periplasm] => Uracil [extracellular space] | several | - | phoE or ompF or ompN or ompC | -
UREAtex: Urea transport via diffusion (extracellular to periplasm) | Urea [periplasm] => Urea [extracellular space] | several | - | phoE or ompF or ompN or ompC | -
VALtex: L-valine transport via diffusion (extracellular to periplasm) | L-Valine [periplasm] => L-Valine [extracellular space] | several | - | phoE or ompF or ompN or ompC | -
XANtex: xanthine transport via diffusion (extracellular to periplasm) | Xanthine [periplasm] => Xanthine [extracellular space] | several | - | phoE or ompF or ompN or ompC | -
XTSNtex: xanthosine transport via diffusion (extracellular to periplasm) | Xanthosine [periplasm] => Xanthosine [extracellular space] | several | - | phoE or ompF or ompN or ompC | -
XYLtex: D-xylose transport via diffusion (extracellular to periplasm) | D-Xylose [extracellular space] => D-Xylose [periplasm] | several | - | phoE or ompF or ompN or ompC | -
Zn2tex: zinc (Zn+2) transport via diffusion (extracellular to periplasm) | Zinc [extracellular space] => Zinc [periplasm] | several | - | phoE or ompF or ompN or ompC | -